One subsystem of ecModel_batch (SysBioChalmers/EnzymeConstrained_humanModels), a genome-scale metabolic model of Homo sapiens: 21240 reactions and 2308 genes (part 47 of 103).
The model file names no subsystems; reactions are grouped by the subsystem or pathway that their identifiers have in BiGG, VMH, KEGG or MetaCyc, so a group may be only a fragment of its pathway.

reaction | equation | compartment | EC | gene rule | PMID
(No3) | 5.46162e-08 prot_Q9NUD9 [extracellular] + pmet_HMR_0926 [cytosol] => LacCer pool [cytosol] + UDP [cytosol] | several | - | PIGV | -
(No4) | 5.46162e-08 prot_Q92521 [extracellular] + pmet_HMR_0926 [cytosol] => LacCer pool [cytosol] + UDP [cytosol] | several | - | PIGB | -
(No5) | 5.46162e-08 prot_Q8WZA1 [extracellular] + pmet_HMR_0926 [cytosol] => LacCer pool [cytosol] + UDP [cytosol] | several | - | POMGNT1 | -
(No6) | 5.46162e-08 prot_P15291 [extracellular] + pmet_HMR_0926 [cytosol] => LacCer pool [cytosol] + UDP [cytosol] | several | - | B4GALT1 | -
(No7) | 5.46162e-08 prot_Q9NYU1 [extracellular] + pmet_HMR_0926 [cytosol] => LacCer pool [cytosol] + UDP [cytosol] | several | - | UGGT2 | -
(No8) | 5.46162e-08 prot_Q86SF2 [extracellular] + pmet_HMR_0926 [cytosol] => LacCer pool [cytosol] + UDP [cytosol] | several | - | GALNT7 | -
(No9) | 5.46162e-08 prot_O60909 [extracellular] + pmet_HMR_0926 [cytosol] => LacCer pool [cytosol] + UDP [cytosol] | several | - | B4GALT2 | -
(No10) | 5.46162e-08 prot_Q9UNA3 [extracellular] + pmet_HMR_0926 [cytosol] => LacCer pool [cytosol] + UDP [cytosol] | several | - | A4GNT | -
(No11) | 5.46162e-08 prot_Q9UBX8 [extracellular] + pmet_HMR_0926 [cytosol] => LacCer pool [cytosol] + UDP [cytosol] | several | - | B4GALT6 | -
(No12) | 5.46162e-08 prot_Q86VD9 [extracellular] + pmet_HMR_0926 [cytosol] => LacCer pool [cytosol] + UDP [cytosol] | several | - | PIGZ | -
(No13) | 5.46162e-08 prot_Q9H1C3 [extracellular] + pmet_HMR_0926 [cytosol] => LacCer pool [cytosol] + UDP [cytosol] | several | - | GLT8D2 | -
(No14) | 7.71605e-05 prot_O60513 [extracellular] + pmet_HMR_0926 [cytosol] => LacCer pool [cytosol] + UDP [cytosol] | several | - | B4GALT4 | -
(No15) | 5.46162e-08 prot_Q6ZNI0 [extracellular] + pmet_HMR_0926 [cytosol] => LacCer pool [cytosol] + UDP [cytosol] | several | - | GCNT7 | -
(No16) | 0.0241721 prot_P46977 [extracellular] + pmet_HMR_0926 [cytosol] => LacCer pool [cytosol] + UDP [cytosol] | several | - | STT3A | -
(No17) | 5.46162e-08 prot_Q9NYU2 [extracellular] + pmet_HMR_0926 [cytosol] => LacCer pool [cytosol] + UDP [cytosol] | several | - | UGGT1 | -
(No18) | 5.46162e-08 prot_Q6L9W6 [extracellular] + pmet_HMR_0926 [cytosol] => LacCer pool [cytosol] + UDP [cytosol] | several | - | B4GALNT3 | -
(No19) | 5.46162e-08 prot_Q9H3S5 [extracellular] + pmet_HMR_0926 [cytosol] => LacCer pool [cytosol] + UDP [cytosol] | several | - | PIGM | -
(No20) | 0.000112007 prot_O15294 [extracellular] + pmet_HMR_0926 [cytosol] => LacCer pool [cytosol] + UDP [cytosol] | several | - | OGT | -
(No21) | 5.46162e-08 prot_Q8N5D6 [extracellular] + pmet_HMR_0926 [cytosol] => LacCer pool [cytosol] + UDP [cytosol] | several | - | GBGT1 | -
(No22) | 5.46162e-08 prot_Q8NFL0 [extracellular] + pmet_HMR_0926 [cytosol] => LacCer pool [cytosol] + UDP [cytosol] | several | - | B3GNT7 | -
(No23) | 5.46162e-08 prot_O43286 [extracellular] + pmet_HMR_0926 [cytosol] => LacCer pool [cytosol] + UDP [cytosol] | several | - | B4GALT5 | -
(No24) | 5.46162e-08 prot_O60512 [extracellular] + pmet_HMR_0926 [cytosol] => LacCer pool [cytosol] + UDP [cytosol] | several | - | B4GALT3 | -
(No25) | 5.46162e-08 prot_O43825 [extracellular] + pmet_HMR_0926 [cytosol] => LacCer pool [cytosol] + UDP [cytosol] | several | - | B3GALT2 | -
(No26) | 5.46162e-08 prot_Q8NCR0 [extracellular] + pmet_HMR_0926 [cytosol] => LacCer pool [cytosol] + UDP [cytosol] | several | - | B3GALNT2 | -
(No27) | 0.00765228 prot_Q8NBL1 [extracellular] + pmet_HMR_0926 [cytosol] => LacCer pool [cytosol] + UDP [cytosol] | several | - | POGLUT1 | -
(No28) | 0.0241721 prot_Q8TCJ2 [extracellular] + pmet_HMR_0926 [cytosol] => LacCer pool [cytosol] + UDP [cytosol] | several | - | STT3B | -
(No29) | 5.46162e-08 prot_Q8NHY0 [extracellular] + pmet_HMR_0926 [cytosol] => LacCer pool [cytosol] + UDP [cytosol] | several | - | B4GALNT2 | -
(No30) | 1.37741e-06 prot_Q3V5L5 [extracellular] + pmet_HMR_0926 [cytosol] => LacCer pool [cytosol] + UDP [cytosol] | several | - | MGAT5B | -
(No31) | 0.00156937 prot_Q9NY97 [extracellular] + pmet_HMR_0926 [cytosol] => LacCer pool [cytosol] + UDP [cytosol] | several | - | B3GNT2 | -
(No32) | 5.46162e-08 prot_Q9Y5Z6 [extracellular] + pmet_HMR_0926 [cytosol] => LacCer pool [cytosol] + UDP [cytosol] | several | - | B3GALT1 | -
(No33) | 5.46162e-08 prot_Q9Y231 [extracellular] + pmet_HMR_0926 [cytosol] => LacCer pool [cytosol] + UDP [cytosol] | several | - | FUT9 | -
(No34) | 5.46162e-08 prot_Q6P4F1 [extracellular] + pmet_HMR_0926 [cytosol] => LacCer pool [cytosol] + UDP [cytosol] | several | - | POFUT3 | -
(No35) | 5.46162e-08 prot_Q67FW5 [extracellular] + pmet_HMR_0926 [cytosol] => LacCer pool [cytosol] + UDP [cytosol] | several | - | QTGAL | -
(No36) | 0.00156937 prot_Q9C0J1 [extracellular] + pmet_HMR_0926 [cytosol] => LacCer pool [cytosol] + UDP [cytosol] | several | - | B3GNT4 | -
(No37) | 5.46162e-08 prot_Q9BYG0 [extracellular] + pmet_HMR_0926 [cytosol] => LacCer pool [cytosol] + UDP [cytosol] | several | - | B3GNT5 | -
(No38) | 5.46162e-08 prot_Q7Z7M8 [extracellular] + pmet_HMR_0926 [cytosol] => LacCer pool [cytosol] + UDP [cytosol] | several | - | B3GNT8 | -
(No39) | 0.00156937 prot_Q9Y2A9 [extracellular] + pmet_HMR_0926 [cytosol] => LacCer pool [cytosol] + UDP [cytosol] | several | - | B3GNT3 | -
(No40) | 5.46162e-08 prot_Q11130 [extracellular] + pmet_HMR_0926 [cytosol] => LacCer pool [cytosol] + UDP [cytosol] | several | - | FUT7 | -
(No41) | 5.46162e-08 prot_Q76KP1 [extracellular] + pmet_HMR_0926 [cytosol] => LacCer pool [cytosol] + UDP [cytosol] | several | - | B4GALNT4 | -
(No42) | 5.46162e-08 prot_Q9Y2C3 [extracellular] + pmet_HMR_0926 [cytosol] => LacCer pool [cytosol] + UDP [cytosol] | several | - | B3GALT5 | -
(No43) | 5.46162e-08 prot_Q6Y288 [extracellular] + pmet_HMR_0926 [cytosol] => LacCer pool [cytosol] + UDP [cytosol] | several | - | B3GLCT | -
(No44) | 5.46162e-08 prot_Q6GMV1 [extracellular] + pmet_HMR_0926 [cytosol] => LacCer pool [cytosol] + UDP [cytosol] | several | - | ENSG00000189366 | -
(No45) | 5.46162e-08 prot_P22083 [extracellular] + pmet_HMR_0926 [cytosol] => LacCer pool [cytosol] + UDP [cytosol] | several | - | FUT4 | -
(No46) | 5.46162e-08 prot_Q495W5 [extracellular] + pmet_HMR_0926 [cytosol] => LacCer pool [cytosol] + UDP [cytosol] | several | - | POFUT4 | -
(No47) | 3.97393 prot_Q6ZMB0 [extracellular] + pmet_HMR_0926 [cytosol] => LacCer pool [cytosol] + UDP [cytosol] | several | - | B3GNT6 | -
(No48) | 5.46162e-08 prot_Q6UX72 [extracellular] + pmet_HMR_0926 [cytosol] => LacCer pool [cytosol] + UDP [cytosol] | several | - | B3GNT9 | -
(No49) | 5.46162e-08 prot_C9J202 [extracellular] + pmet_HMR_0926 [cytosol] => LacCer pool [cytosol] + UDP [cytosol] | several | - | ALG1L2 | -
(No1) | pmet_HMR_8379 [cytosol] + 0.000298686 prot_Q9BRB3 [extracellular] => N-acetyl-D-glucosaminylphosphatidylinositol [cytosol] + UDP [cytosol] | several | - | PIGQ | -
(No2) | pmet_HMR_8379 [cytosol] + 0.000298686 prot_Q14442 [extracellular] => N-acetyl-D-glucosaminylphosphatidylinositol [cytosol] + UDP [cytosol] | several | - | PIGH | -
(No3) | pmet_HMR_8379 [cytosol] + 0.000298686 prot_Q92535 [extracellular] => N-acetyl-D-glucosaminylphosphatidylinositol [cytosol] + UDP [cytosol] | several | - | PIGC | -
(No4) | pmet_HMR_8379 [cytosol] + 0.000298686 prot_Q96I23 [extracellular] => N-acetyl-D-glucosaminylphosphatidylinositol [cytosol] + UDP [cytosol] | several | - | PYURF | -
(No5) | pmet_HMR_8379 [cytosol] + 0.000298686 prot_P37287 [extracellular] => N-acetyl-D-glucosaminylphosphatidylinositol [cytosol] + UDP [cytosol] | several | - | PIGA | -
(No6) | pmet_HMR_8379 [cytosol] + 0.000298686 prot_P57054 [extracellular] => N-acetyl-D-glucosaminylphosphatidylinositol [cytosol] + UDP [cytosol] | several | - | PIGP | -
(No1) | 0.000298686 prot_Q9BRB3 [extracellular] + pmet_HMR_7185 [endoplasmic reticulum] => N-acetyl-D-glucosaminylphosphatidylinositol [endoplasmic reticulum] + UDP [endoplasmic reticulum] | several | - | PIGQ | -
(No2) | 0.000298686 prot_Q14442 [extracellular] + pmet_HMR_7185 [endoplasmic reticulum] => N-acetyl-D-glucosaminylphosphatidylinositol [endoplasmic reticulum] + UDP [endoplasmic reticulum] | several | - | PIGH | -
(No3) | 0.000298686 prot_Q92535 [extracellular] + pmet_HMR_7185 [endoplasmic reticulum] => N-acetyl-D-glucosaminylphosphatidylinositol [endoplasmic reticulum] + UDP [endoplasmic reticulum] | several | - | PIGC | -
(No4) | 0.000298686 prot_Q96I23 [extracellular] + pmet_HMR_7185 [endoplasmic reticulum] => N-acetyl-D-glucosaminylphosphatidylinositol [endoplasmic reticulum] + UDP [endoplasmic reticulum] | several | - | PYURF | -
(No5) | 0.000298686 prot_P37287 [extracellular] + pmet_HMR_7185 [endoplasmic reticulum] => N-acetyl-D-glucosaminylphosphatidylinositol [endoplasmic reticulum] + UDP [endoplasmic reticulum] | several | - | PIGA | -
(No6) | 0.000298686 prot_P57054 [extracellular] + pmet_HMR_7185 [endoplasmic reticulum] => N-acetyl-D-glucosaminylphosphatidylinositol [endoplasmic reticulum] + UDP [endoplasmic reticulum] | several | - | PIGP | -
(No1) | 5.08751e-08 prot_Q9H3S5 [extracellular] + pmet_HMR_8383 [endoplasmic reticulum] => dolichyl-phosphate [endoplasmic reticulum] + mgacpail heparan sulfate [endoplasmic reticulum] | several | - | PIGM | -
(No2) | pmet_HMR_8383 [endoplasmic reticulum] + 5.08751e-08 prot_Q8TBF5 [extracellular] => dolichyl-phosphate [endoplasmic reticulum] + mgacpail heparan sulfate [endoplasmic reticulum] | several | - | PIGX | -
(No1) | pmet_HMR_8393 [endoplasmic reticulum] + 2.89352e-08 prot_Q07326 [extracellular] => 1,2-diacylglycerol-LD-PE pool [endoplasmic reticulum] + em3gacpail heparan sulfate [endoplasmic reticulum] | several | - | PIGF | -
(No2) | pmet_HMR_8393 [endoplasmic reticulum] + 2.89352e-08 prot_Q8TEQ8 [extracellular] => 1,2-diacylglycerol-LD-PE pool [endoplasmic reticulum] + em3gacpail heparan sulfate [endoplasmic reticulum] | several | - | PIGO | -
(No3) | pmet_HMR_8393 [endoplasmic reticulum] + 2.89352e-08 prot_Q5H8A4 [extracellular] => 1,2-diacylglycerol-LD-PE pool [endoplasmic reticulum] + em3gacpail heparan sulfate [endoplasmic reticulum] | several | - | PIGG | -
(No1) | 2.89352e-08 prot_Q07326 [extracellular] + pmet_HMR_8395 [endoplasmic reticulum] => 1,2-diacylglycerol-LD-PE pool [endoplasmic reticulum] + emem2gacpail heparan sulfate [endoplasmic reticulum] | several | - | PIGF | -
(No2) | 2.89352e-08 prot_Q5H8A4 [extracellular] + pmet_HMR_8395 [endoplasmic reticulum] => 1,2-diacylglycerol-LD-PE pool [endoplasmic reticulum] + emem2gacpail heparan sulfate [endoplasmic reticulum] | several | - | PIGG | -
(No1) | 2.89352e-08 prot_Q07326 [extracellular] + pmet_HMR_8396 [endoplasmic reticulum] => 1,2-diacylglycerol-LD-PE pool [endoplasmic reticulum] + em2emgacpail heparan sulfate [endoplasmic reticulum] | several | - | PIGF | -
(No2) | 2.89352e-08 prot_Q8TEQ8 [extracellular] + pmet_HMR_8396 [endoplasmic reticulum] => 1,2-diacylglycerol-LD-PE pool [endoplasmic reticulum] + em2emgacpail heparan sulfate [endoplasmic reticulum] | several | - | PIGO | -
(No3) | 2.89352e-08 prot_Q5H8A4 [extracellular] + pmet_HMR_8396 [endoplasmic reticulum] => 1,2-diacylglycerol-LD-PE pool [endoplasmic reticulum] + em2emgacpail heparan sulfate [endoplasmic reticulum] | several | - | PIGG | -
(No1) | 2.89352e-08 prot_Q07326 [extracellular] + pmet_HMR_8398 [endoplasmic reticulum] => 1,2-diacylglycerol-LD-PE pool [endoplasmic reticulum] + gpi heparan sulfate [endoplasmic reticulum] | several | - | PIGF | -
(No2) | 2.89352e-08 prot_Q5H8A4 [extracellular] + pmet_HMR_8398 [endoplasmic reticulum] => 1,2-diacylglycerol-LD-PE pool [endoplasmic reticulum] + gpi heparan sulfate [endoplasmic reticulum] | several | - | PIGG | -
(No1) | 2.89352e-08 prot_Q07326 [extracellular] + pmet_HMR_8401 [endoplasmic reticulum] => 1,2-diacylglycerol-LD-PE pool [endoplasmic reticulum] + mem2emgacpail heparan sulfate [endoplasmic reticulum] | several | - | PIGF | -
(No2) | 2.89352e-08 prot_Q8TEQ8 [extracellular] + pmet_HMR_8401 [endoplasmic reticulum] => 1,2-diacylglycerol-LD-PE pool [endoplasmic reticulum] + mem2emgacpail heparan sulfate [endoplasmic reticulum] | several | - | PIGO | -
(No3) | 2.89352e-08 prot_Q5H8A4 [extracellular] + pmet_HMR_8401 [endoplasmic reticulum] => 1,2-diacylglycerol-LD-PE pool [endoplasmic reticulum] + mem2emgacpail heparan sulfate [endoplasmic reticulum] | several | - | PIGG | -
(No1) | pmet_HMR_8402 [endoplasmic reticulum] + 7.01459e-10 prot_Q96S52 [extracellular] => em2emgacpail [endoplasmic reticulum] + gpi [endoplasmic reticulum] | several | - | PIGS | -
(No2) | pmet_HMR_8402 [endoplasmic reticulum] + 7.01459e-10 prot_Q9H490 [extracellular] => em2emgacpail [endoplasmic reticulum] + gpi [endoplasmic reticulum] | several | - | PIGU | -
(No3) | pmet_HMR_8402 [endoplasmic reticulum] + 7.01459e-10 prot_Q969N2 [extracellular] => em2emgacpail [endoplasmic reticulum] + gpi [endoplasmic reticulum] | several | - | PIGT | -
(No4) | pmet_HMR_8402 [endoplasmic reticulum] + 7.01459e-10 prot_Q92643 [extracellular] => em2emgacpail [endoplasmic reticulum] + gpi [endoplasmic reticulum] | several | - | PIGK | -
(No5) | pmet_HMR_8402 [endoplasmic reticulum] + 7.01459e-10 prot_O43292 [extracellular] => em2emgacpail [endoplasmic reticulum] + gpi [endoplasmic reticulum] | several | - | GPAA1 | -
(No1) | 7.01459e-10 prot_Q96S52 [extracellular] + pmet_HMR_8404 [endoplasmic reticulum] => gpi [endoplasmic reticulum] + gpi [endoplasmic reticulum] | several | - | PIGS | -
(No2) | 7.01459e-10 prot_Q9H490 [extracellular] + pmet_HMR_8404 [endoplasmic reticulum] => gpi [endoplasmic reticulum] + gpi [endoplasmic reticulum] | several | - | PIGU | -
(No3) | 7.01459e-10 prot_Q969N2 [extracellular] + pmet_HMR_8404 [endoplasmic reticulum] => gpi [endoplasmic reticulum] + gpi [endoplasmic reticulum] | several | - | PIGT | -
(No4) | 7.01459e-10 prot_Q92643 [extracellular] + pmet_HMR_8404 [endoplasmic reticulum] => gpi [endoplasmic reticulum] + gpi [endoplasmic reticulum] | several | - | PIGK | -
(No5) | 7.01459e-10 prot_O43292 [extracellular] + pmet_HMR_8404 [endoplasmic reticulum] => gpi [endoplasmic reticulum] + gpi [endoplasmic reticulum] | several | - | GPAA1 | -
(No1) | 7.01459e-10 prot_Q96S52 [extracellular] + pmet_HMR_8406 [endoplasmic reticulum] => gpi [endoplasmic reticulum] + m3gacpail [endoplasmic reticulum] | several | - | PIGS | -
(No2) | 7.01459e-10 prot_Q9H490 [extracellular] + pmet_HMR_8406 [endoplasmic reticulum] => gpi [endoplasmic reticulum] + m3gacpail [endoplasmic reticulum] | several | - | PIGU | -
(No3) | 7.01459e-10 prot_Q969N2 [extracellular] + pmet_HMR_8406 [endoplasmic reticulum] => gpi [endoplasmic reticulum] + m3gacpail [endoplasmic reticulum] | several | - | PIGT | -
(No4) | 7.01459e-10 prot_Q92643 [extracellular] + pmet_HMR_8406 [endoplasmic reticulum] => gpi [endoplasmic reticulum] + m3gacpail [endoplasmic reticulum] | several | - | PIGK | -
(No5) | 7.01459e-10 prot_O43292 [extracellular] + pmet_HMR_8406 [endoplasmic reticulum] => gpi [endoplasmic reticulum] + m3gacpail [endoplasmic reticulum] | several | - | GPAA1 | -
(No1) | 7.01459e-10 prot_Q96S52 [extracellular] + pmet_HMR_8407 [endoplasmic reticulum] => gpi [endoplasmic reticulum] + mem2emgacpail [endoplasmic reticulum] | several | - | PIGS | -
(No2) | 7.01459e-10 prot_Q9H490 [extracellular] + pmet_HMR_8407 [endoplasmic reticulum] => gpi [endoplasmic reticulum] + mem2emgacpail [endoplasmic reticulum] | several | - | PIGU | -
(No3) | 7.01459e-10 prot_Q969N2 [extracellular] + pmet_HMR_8407 [endoplasmic reticulum] => gpi [endoplasmic reticulum] + mem2emgacpail [endoplasmic reticulum] | several | - | PIGT | -
(No4) | 7.01459e-10 prot_Q92643 [extracellular] + pmet_HMR_8407 [endoplasmic reticulum] => gpi [endoplasmic reticulum] + mem2emgacpail [endoplasmic reticulum] | several | - | PIGK | -
(No5) | 7.01459e-10 prot_O43292 [extracellular] + pmet_HMR_8407 [endoplasmic reticulum] => gpi [endoplasmic reticulum] + mem2emgacpail [endoplasmic reticulum] | several | - | GPAA1 | -
(No1) | 0.00231481 prot_P14060 [extracellular] + pmet_HMR_1979 [cytosol] => H+ [cytosol] + NADH [cytosol] + pregn-5-ene-3,20-dione [cytosol] | several | - | HSD3B1 | -
(No2) | 0.00231481 prot_P26439 [extracellular] + pmet_HMR_1979 [cytosol] => H+ [cytosol] + NADH [cytosol] + pregn-5-ene-3,20-dione [cytosol] | several | - | HSD3B2 | -
(No1) | 5.68053e-08 prot_P14060 [extracellular] + pmet_HMR_1980 [cytosol] => progesterone [cytosol] | several | - | HSD3B1 | -
(No2) | 5.68053e-08 prot_P26439 [extracellular] + pmet_HMR_1980 [cytosol] => progesterone [cytosol] | several | - | HSD3B2 | -
(No1) | 2.17014e-06 prot_P05093 [extracellular] + pmet_HMR_1985 [cytosol] => 4-androstene-3,17-dione [cytosol] + acetate [cytosol] + H2O [cytosol] + NADP+ [cytosol] | several | - | CYP17A1 | -
(No2) | 0.0524109 prot_Q9BYV7 [extracellular] + pmet_HMR_1985 [cytosol] => 4-androstene-3,17-dione [cytosol] + acetate [cytosol] + H2O [cytosol] + NADP+ [cytosol] | several | - | BCO2 | -
(No1) | 2.17014e-06 prot_P05093 [extracellular] + pmet_HMR_1987 [endoplasmic reticulum] => 4-androstene-3,17-dione [endoplasmic reticulum] + acetate [endoplasmic reticulum] + H2O [endoplasmic reticulum] + NADP+ [endoplasmic reticulum] | several | - | CYP17A1 | -
(No2) | 0.0524109 prot_Q9BYV7 [extracellular] + pmet_HMR_1987 [endoplasmic reticulum] => 4-androstene-3,17-dione [endoplasmic reticulum] + acetate [endoplasmic reticulum] + H2O [endoplasmic reticulum] + NADP+ [endoplasmic reticulum] | several | - | BCO2 | -
(No1) | 2.17014e-06 prot_P05093 [extracellular] + pmet_HMR_1999 [cytosol] => 11beta-hydroxyandrost-4-ene-3,17-dione [cytosol] + acetate [cytosol] + H2O [cytosol] + NADP+ [cytosol] | several | - | CYP17A1 | -
(No2) | 0.0524109 prot_Q9BYV7 [extracellular] + pmet_HMR_1999 [cytosol] => 11beta-hydroxyandrost-4-ene-3,17-dione [cytosol] + acetate [cytosol] + H2O [cytosol] + NADP+ [cytosol] | several | - | BCO2 | -
(No1) | 2.17014e-06 prot_P05093 [extracellular] + pmet_HMR_2000 [mitochondria] => 11beta-hydroxyandrost-4-ene-3,17-dione [mitochondria] + acetate [mitochondria] + H2O [mitochondria] + NADP+ [mitochondria] | several | - | CYP17A1 | -
(No2) | 0.0524109 prot_Q9BYV7 [extracellular] + pmet_HMR_2000 [mitochondria] => 11beta-hydroxyandrost-4-ene-3,17-dione [mitochondria] + acetate [mitochondria] + H2O [mitochondria] + NADP+ [mitochondria] | several | - | BCO2 | -
(No1) | 2.17014e-06 prot_P05093 [extracellular] + pmet_HMR_2001 [endoplasmic reticulum] => 11beta-hydroxyandrost-4-ene-3,17-dione [endoplasmic reticulum] + acetate [endoplasmic reticulum] + H2O [endoplasmic reticulum] + NADP+ [endoplasmic reticulum] | several | - | CYP17A1 | -
(No2) | 0.0524109 prot_Q9BYV7 [extracellular] + pmet_HMR_2001 [endoplasmic reticulum] => 11beta-hydroxyandrost-4-ene-3,17-dione [endoplasmic reticulum] + acetate [endoplasmic reticulum] + H2O [endoplasmic reticulum] + NADP+ [endoplasmic reticulum] | several | - | BCO2 | -
(No1) | 5.26593e-08 prot_P35354 [extracellular] + pmet_HMR_1305 [endoplasmic reticulum] => prostaglandin G2 [endoplasmic reticulum] | several | - | PTGS2 | -
(No2) | 5.26593e-08 prot_P23219 [extracellular] + pmet_HMR_1305 [endoplasmic reticulum] => prostaglandin G2 [endoplasmic reticulum] | several | - | PTGS1 | -
(No1) | 5.26593e-08 prot_P35354 [extracellular] + pmet_HMR_1307 [endoplasmic reticulum] => H2O [endoplasmic reticulum] + prostaglandin H2 [endoplasmic reticulum] | several | - | PTGS2 | -
(No2) | 5.26593e-08 prot_P23219 [extracellular] + pmet_HMR_1307 [endoplasmic reticulum] => H2O [endoplasmic reticulum] + prostaglandin H2 [endoplasmic reticulum] | several | - | PTGS1 | -
(No1) | 5.55556e-06 prot_Q15185 [extracellular] + pmet_HMR_1312 [cytosol] => prostaglandin E2 [cytosol] | several | - | PTGES3 | -
(No2) | 5.55556e-06 prot_Q9H7Z7 [extracellular] + pmet_HMR_1312 [cytosol] => prostaglandin E2 [cytosol] | several | - | PTGES2 | -
(No3) | 5.55556e-06 prot_O14684 [extracellular] + pmet_HMR_1312 [cytosol] => prostaglandin E2 [cytosol] | several | - | PTGES | -
(No1) | pmet_HMR_1321 [cytosol] + 0.000213675 prot_O95059 [extracellular] => prostaglandin E2 [cytosol] | several | - | RPP14 | -
(No2) | pmet_HMR_1321 [cytosol] + 0.000213675 prot_Q96GP6 [extracellular] => prostaglandin E2 [cytosol] | several | - | SCARF2 | -
(No1) | 1.14312e-06 prot_Q9BTZ2 [extracellular] + pmet_HMR_1327 [cytosol] => H+ [cytosol] + NADPH [cytosol] + prostaglandin E2 [cytosol] | several | - | DHRS4 | -
(No2) | 1.14312e-06 prot_P16152 [extracellular] + pmet_HMR_1327 [cytosol] => H+ [cytosol] + NADPH [cytosol] + prostaglandin E2 [cytosol] | several | - | CBR1 | -
(No3) | 1.14312e-06 prot_O75828 [extracellular] + pmet_HMR_1327 [cytosol] => H+ [cytosol] + NADPH [cytosol] + prostaglandin E2 [cytosol] | several | - | CBR3 | -
(No4) | 1.10668e-06 prot_P42330 [extracellular] + pmet_HMR_1327 [cytosol] => H+ [cytosol] + NADPH [cytosol] + prostaglandin E2 [cytosol] | several | - | AKR1C3 | -
(No1) | 0.000105219 prot_P41222 [extracellular] + pmet_HMR_1330 [cytosol] => prostaglandin D2 [cytosol] | several | - | PTGDS | -
(No2) | 0.000105219 prot_O60760 [extracellular] + pmet_HMR_1330 [cytosol] => prostaglandin D2 [cytosol] | several | - | HPGDS | -
(No1) | 5.26593e-08 prot_P35354 [extracellular] + pmet_HMR_1350 [cytosol] => 12-hydroperoxyeicosatetraenoate-glyceryl-ester [cytosol] | several | - | PTGS2 | -
(No2) | 5.26593e-08 prot_P23219 [extracellular] + pmet_HMR_1350 [cytosol] => 12-hydroperoxyeicosatetraenoate-glyceryl-ester [cytosol] | several | - | PTGS1 | -
(No1) | 2.02758e-07 prot_P10620 [extracellular] + pmet_HMR_1367 [cytosol] => S-(PGJ2)-glutathione [cytosol] | several | - | MGST1 | -
(No2) | 2.02758e-07 prot_Q9H4Y5 [extracellular] + pmet_HMR_1367 [cytosol] => S-(PGJ2)-glutathione [cytosol] | several | - | GSTO2 | -
(No3) | 2.02758e-07 prot_P09211 [extracellular] + pmet_HMR_1367 [cytosol] => S-(PGJ2)-glutathione [cytosol] | several | - | GSTP1 | -
(No4) | 2.02758e-07 prot_Q99735 [extracellular] + pmet_HMR_1367 [cytosol] => S-(PGJ2)-glutathione [cytosol] | several | - | MGST2 | -
(No5) | 2.02758e-07 prot_O43708 [extracellular] + pmet_HMR_1367 [cytosol] => S-(PGJ2)-glutathione [cytosol] | several | - | GSTZ1 | -
(No6) | 2.02758e-07 prot_P0CG30 [extracellular] + pmet_HMR_1367 [cytosol] => S-(PGJ2)-glutathione [cytosol] | several | - | GSTT2B | -
(No7) | 2.02758e-07 prot_P09488 [extracellular] + pmet_HMR_1367 [cytosol] => S-(PGJ2)-glutathione [cytosol] | several | - | GSTM1 | -
(No8) | 2.02758e-07 prot_P46439 [extracellular] + pmet_HMR_1367 [cytosol] => S-(PGJ2)-glutathione [cytosol] | several | - | GSTM5 | -
(No9) | 2.02758e-07 prot_P21266 [extracellular] + pmet_HMR_1367 [cytosol] => S-(PGJ2)-glutathione [cytosol] | several | - | GSTM3 | -
(No10) | 2.02758e-07 prot_O14880 [extracellular] + pmet_HMR_1367 [cytosol] => S-(PGJ2)-glutathione [cytosol] | several | - | MGST3 | -
(No11) | 3.7037e-06 prot_O14684 [extracellular] + pmet_HMR_1367 [cytosol] => S-(PGJ2)-glutathione [cytosol] | several | - | PTGES | -
(No12) | 2.02758e-07 prot_P78417 [extracellular] + pmet_HMR_1367 [cytosol] => S-(PGJ2)-glutathione [cytosol] | several | - | GSTO1 | -
(No13) | 2.02758e-07 prot_O60760 [extracellular] + pmet_HMR_1367 [cytosol] => S-(PGJ2)-glutathione [cytosol] | several | - | HPGDS | -
(No14) | 2.02758e-07 prot_Q03013 [extracellular] + pmet_HMR_1367 [cytosol] => S-(PGJ2)-glutathione [cytosol] | several | - | GSTM4 | -
(No15) | 2.02758e-07 prot_O15217 [extracellular] + pmet_HMR_1367 [cytosol] => S-(PGJ2)-glutathione [cytosol] | several | - | GSTA4 | -
(No16) | 2.02758e-07 prot_Q16772 [extracellular] + pmet_HMR_1367 [cytosol] => S-(PGJ2)-glutathione [cytosol] | several | - | GSTA3 | -
(No17) | 2.02758e-07 prot_Q7RTV2 [extracellular] + pmet_HMR_1367 [cytosol] => S-(PGJ2)-glutathione [cytosol] | several | - | GSTA5 | -
(No18) | 0.000198413 prot_P42330 [extracellular] + pmet_HMR_1367 [cytosol] => S-(PGJ2)-glutathione [cytosol] | several | - | AKR1C3 | -
(No19) | 2.02758e-07 prot_Q9Y2Q3 [extracellular] + pmet_HMR_1367 [cytosol] => S-(PGJ2)-glutathione [cytosol] | several | - | GSTK1 | -
(No20) | 2.02758e-07 prot_P28161 [extracellular] + pmet_HMR_1367 [cytosol] => S-(PGJ2)-glutathione [cytosol] | several | - | GSTM2 | -
(No21) | 2.02758e-07 prot_P08263 [extracellular] + pmet_HMR_1367 [cytosol] => S-(PGJ2)-glutathione [cytosol] | several | - | GSTA1 | -
(No22) | 2.02758e-07 prot_P09210 [extracellular] + pmet_HMR_1367 [cytosol] => S-(PGJ2)-glutathione [cytosol] | several | - | GSTA2 | -
(No1) | 2.02758e-07 prot_P10620 [extracellular] + pmet_HMR_1370 [cytosol] => S-(PGA2)-glutathione [cytosol] | several | - | MGST1 | -
(No2) | 2.02758e-07 prot_Q9H4Y5 [extracellular] + pmet_HMR_1370 [cytosol] => S-(PGA2)-glutathione [cytosol] | several | - | GSTO2 | -
(No3) | 2.02758e-07 prot_P09211 [extracellular] + pmet_HMR_1370 [cytosol] => S-(PGA2)-glutathione [cytosol] | several | - | GSTP1 | -
(No4) | 2.02758e-07 prot_Q99735 [extracellular] + pmet_HMR_1370 [cytosol] => S-(PGA2)-glutathione [cytosol] | several | - | MGST2 | -
(No5) | 2.02758e-07 prot_O43708 [extracellular] + pmet_HMR_1370 [cytosol] => S-(PGA2)-glutathione [cytosol] | several | - | GSTZ1 | -
(No6) | 2.02758e-07 prot_P0CG30 [extracellular] + pmet_HMR_1370 [cytosol] => S-(PGA2)-glutathione [cytosol] | several | - | GSTT2B | -
(No7) | 2.02758e-07 prot_P09488 [extracellular] + pmet_HMR_1370 [cytosol] => S-(PGA2)-glutathione [cytosol] | several | - | GSTM1 | -
(No8) | 2.02758e-07 prot_P46439 [extracellular] + pmet_HMR_1370 [cytosol] => S-(PGA2)-glutathione [cytosol] | several | - | GSTM5 | -
(No9) | 2.02758e-07 prot_P21266 [extracellular] + pmet_HMR_1370 [cytosol] => S-(PGA2)-glutathione [cytosol] | several | - | GSTM3 | -
(No10) | 2.02758e-07 prot_O14880 [extracellular] + pmet_HMR_1370 [cytosol] => S-(PGA2)-glutathione [cytosol] | several | - | MGST3 | -
(No11) | 3.7037e-06 prot_O14684 [extracellular] + pmet_HMR_1370 [cytosol] => S-(PGA2)-glutathione [cytosol] | several | - | PTGES | -
(No12) | 2.02758e-07 prot_P78417 [extracellular] + pmet_HMR_1370 [cytosol] => S-(PGA2)-glutathione [cytosol] | several | - | GSTO1 | -
(No13) | 2.02758e-07 prot_O60760 [extracellular] + pmet_HMR_1370 [cytosol] => S-(PGA2)-glutathione [cytosol] | several | - | HPGDS | -
(No14) | 2.02758e-07 prot_Q03013 [extracellular] + pmet_HMR_1370 [cytosol] => S-(PGA2)-glutathione [cytosol] | several | - | GSTM4 | -
(No15) | 2.02758e-07 prot_O15217 [extracellular] + pmet_HMR_1370 [cytosol] => S-(PGA2)-glutathione [cytosol] | several | - | GSTA4 | -
(No16) | 2.02758e-07 prot_Q16772 [extracellular] + pmet_HMR_1370 [cytosol] => S-(PGA2)-glutathione [cytosol] | several | - | GSTA3 | -
(No17) | 2.02758e-07 prot_Q7RTV2 [extracellular] + pmet_HMR_1370 [cytosol] => S-(PGA2)-glutathione [cytosol] | several | - | GSTA5 | -
(No18) | 2.02758e-07 prot_Q9Y2Q3 [extracellular] + pmet_HMR_1370 [cytosol] => S-(PGA2)-glutathione [cytosol] | several | - | GSTK1 | -
(No19) | 2.02758e-07 prot_P28161 [extracellular] + pmet_HMR_1370 [cytosol] => S-(PGA2)-glutathione [cytosol] | several | - | GSTM2 | -
(No20) | 2.02758e-07 prot_P08263 [extracellular] + pmet_HMR_1370 [cytosol] => S-(PGA2)-glutathione [cytosol] | several | - | GSTA1 | -
(No21) | 2.02758e-07 prot_P09210 [extracellular] + pmet_HMR_1370 [cytosol] => S-(PGA2)-glutathione [cytosol] | several | - | GSTA2 | -
(No1) | 2.02758e-07 prot_P10620 [extracellular] + pmet_HMR_1379 [cytosol] => S-(9-deoxy-delta9,12-PGD2)-glutathione [cytosol] | several | - | MGST1 | -
(No2) | 2.02758e-07 prot_Q9H4Y5 [extracellular] + pmet_HMR_1379 [cytosol] => S-(9-deoxy-delta9,12-PGD2)-glutathione [cytosol] | several | - | GSTO2 | -
(No3) | 2.02758e-07 prot_P09211 [extracellular] + pmet_HMR_1379 [cytosol] => S-(9-deoxy-delta9,12-PGD2)-glutathione [cytosol] | several | - | GSTP1 | -
(No4) | 2.02758e-07 prot_Q99735 [extracellular] + pmet_HMR_1379 [cytosol] => S-(9-deoxy-delta9,12-PGD2)-glutathione [cytosol] | several | - | MGST2 | -
(No5) | 2.02758e-07 prot_O43708 [extracellular] + pmet_HMR_1379 [cytosol] => S-(9-deoxy-delta9,12-PGD2)-glutathione [cytosol] | several | - | GSTZ1 | -
(No6) | 2.02758e-07 prot_P0CG30 [extracellular] + pmet_HMR_1379 [cytosol] => S-(9-deoxy-delta9,12-PGD2)-glutathione [cytosol] | several | - | GSTT2B | -
(No7) | 2.02758e-07 prot_P09488 [extracellular] + pmet_HMR_1379 [cytosol] => S-(9-deoxy-delta9,12-PGD2)-glutathione [cytosol] | several | - | GSTM1 | -
(No8) | 2.02758e-07 prot_P46439 [extracellular] + pmet_HMR_1379 [cytosol] => S-(9-deoxy-delta9,12-PGD2)-glutathione [cytosol] | several | - | GSTM5 | -
(No9) | 2.02758e-07 prot_P21266 [extracellular] + pmet_HMR_1379 [cytosol] => S-(9-deoxy-delta9,12-PGD2)-glutathione [cytosol] | several | - | GSTM3 | -
(No10) | 2.02758e-07 prot_O14880 [extracellular] + pmet_HMR_1379 [cytosol] => S-(9-deoxy-delta9,12-PGD2)-glutathione [cytosol] | several | - | MGST3 | -
(No11) | 3.7037e-06 prot_O14684 [extracellular] + pmet_HMR_1379 [cytosol] => S-(9-deoxy-delta9,12-PGD2)-glutathione [cytosol] | several | - | PTGES | -
(No12) | 2.02758e-07 prot_P78417 [extracellular] + pmet_HMR_1379 [cytosol] => S-(9-deoxy-delta9,12-PGD2)-glutathione [cytosol] | several | - | GSTO1 | -
(No13) | 2.02758e-07 prot_O60760 [extracellular] + pmet_HMR_1379 [cytosol] => S-(9-deoxy-delta9,12-PGD2)-glutathione [cytosol] | several | - | HPGDS | -
(No14) | 2.02758e-07 prot_Q03013 [extracellular] + pmet_HMR_1379 [cytosol] => S-(9-deoxy-delta9,12-PGD2)-glutathione [cytosol] | several | - | GSTM4 | -
(No15) | 2.02758e-07 prot_O15217 [extracellular] + pmet_HMR_1379 [cytosol] => S-(9-deoxy-delta9,12-PGD2)-glutathione [cytosol] | several | - | GSTA4 | -
(No16) | 2.02758e-07 prot_Q16772 [extracellular] + pmet_HMR_1379 [cytosol] => S-(9-deoxy-delta9,12-PGD2)-glutathione [cytosol] | several | - | GSTA3 | -
(No17) | 2.02758e-07 prot_Q7RTV2 [extracellular] + pmet_HMR_1379 [cytosol] => S-(9-deoxy-delta9,12-PGD2)-glutathione [cytosol] | several | - | GSTA5 | -
(No18) | 2.02758e-07 prot_Q9Y2Q3 [extracellular] + pmet_HMR_1379 [cytosol] => S-(9-deoxy-delta9,12-PGD2)-glutathione [cytosol] | several | - | GSTK1 | -
(No19) | 2.02758e-07 prot_P28161 [extracellular] + pmet_HMR_1379 [cytosol] => S-(9-deoxy-delta9,12-PGD2)-glutathione [cytosol] | several | - | GSTM2 | -
(No20) | 2.02758e-07 prot_P08263 [extracellular] + pmet_HMR_1379 [cytosol] => S-(9-deoxy-delta9,12-PGD2)-glutathione [cytosol] | several | - | GSTA1 | -
(No21) | 2.02758e-07 prot_P09210 [extracellular] + pmet_HMR_1379 [cytosol] => S-(9-deoxy-delta9,12-PGD2)-glutathione [cytosol] | several | - | GSTA2 | -
(No1) | 2.02758e-07 prot_P10620 [extracellular] + pmet_HMR_1384 [cytosol] => S-(9-deoxy-delta12-PGD2)-glutathione [cytosol] | several | - | MGST1 | -
(No2) | 2.02758e-07 prot_Q9H4Y5 [extracellular] + pmet_HMR_1384 [cytosol] => S-(9-deoxy-delta12-PGD2)-glutathione [cytosol] | several | - | GSTO2 | -
(No3) | 2.02758e-07 prot_P09211 [extracellular] + pmet_HMR_1384 [cytosol] => S-(9-deoxy-delta12-PGD2)-glutathione [cytosol] | several | - | GSTP1 | -
(No4) | 2.02758e-07 prot_Q99735 [extracellular] + pmet_HMR_1384 [cytosol] => S-(9-deoxy-delta12-PGD2)-glutathione [cytosol] | several | - | MGST2 | -
(No5) | 2.02758e-07 prot_O43708 [extracellular] + pmet_HMR_1384 [cytosol] => S-(9-deoxy-delta12-PGD2)-glutathione [cytosol] | several | - | GSTZ1 | -
(No6) | 2.02758e-07 prot_P0CG30 [extracellular] + pmet_HMR_1384 [cytosol] => S-(9-deoxy-delta12-PGD2)-glutathione [cytosol] | several | - | GSTT2B | -
(No7) | 2.02758e-07 prot_P09488 [extracellular] + pmet_HMR_1384 [cytosol] => S-(9-deoxy-delta12-PGD2)-glutathione [cytosol] | several | - | GSTM1 | -
(No8) | 2.02758e-07 prot_P46439 [extracellular] + pmet_HMR_1384 [cytosol] => S-(9-deoxy-delta12-PGD2)-glutathione [cytosol] | several | - | GSTM5 | -
(No9) | 2.02758e-07 prot_P21266 [extracellular] + pmet_HMR_1384 [cytosol] => S-(9-deoxy-delta12-PGD2)-glutathione [cytosol] | several | - | GSTM3 | -
(No10) | 2.02758e-07 prot_O14880 [extracellular] + pmet_HMR_1384 [cytosol] => S-(9-deoxy-delta12-PGD2)-glutathione [cytosol] | several | - | MGST3 | -
(No11) | 3.7037e-06 prot_O14684 [extracellular] + pmet_HMR_1384 [cytosol] => S-(9-deoxy-delta12-PGD2)-glutathione [cytosol] | several | - | PTGES | -
(No12) | 2.02758e-07 prot_P78417 [extracellular] + pmet_HMR_1384 [cytosol] => S-(9-deoxy-delta12-PGD2)-glutathione [cytosol] | several | - | GSTO1 | -
(No13) | 2.02758e-07 prot_O60760 [extracellular] + pmet_HMR_1384 [cytosol] => S-(9-deoxy-delta12-PGD2)-glutathione [cytosol] | several | - | HPGDS | -
(No14) | 2.02758e-07 prot_Q03013 [extracellular] + pmet_HMR_1384 [cytosol] => S-(9-deoxy-delta12-PGD2)-glutathione [cytosol] | several | - | GSTM4 | -
(No15) | 2.02758e-07 prot_O15217 [extracellular] + pmet_HMR_1384 [cytosol] => S-(9-deoxy-delta12-PGD2)-glutathione [cytosol] | several | - | GSTA4 | -
(No16) | 2.02758e-07 prot_Q16772 [extracellular] + pmet_HMR_1384 [cytosol] => S-(9-deoxy-delta12-PGD2)-glutathione [cytosol] | several | - | GSTA3 | -
(No17) | 2.02758e-07 prot_Q7RTV2 [extracellular] + pmet_HMR_1384 [cytosol] => S-(9-deoxy-delta12-PGD2)-glutathione [cytosol] | several | - | GSTA5 | -
(No18) | 2.02758e-07 prot_Q9Y2Q3 [extracellular] + pmet_HMR_1384 [cytosol] => S-(9-deoxy-delta12-PGD2)-glutathione [cytosol] | several | - | GSTK1 | -
(No19) | 2.02758e-07 prot_P28161 [extracellular] + pmet_HMR_1384 [cytosol] => S-(9-deoxy-delta12-PGD2)-glutathione [cytosol] | several | - | GSTM2 | -
(No20) | 2.02758e-07 prot_P08263 [extracellular] + pmet_HMR_1384 [cytosol] => S-(9-deoxy-delta12-PGD2)-glutathione [cytosol] | several | - | GSTA1 | -
(No21) | 2.02758e-07 prot_P09210 [extracellular] + pmet_HMR_1384 [cytosol] => S-(9-deoxy-delta12-PGD2)-glutathione [cytosol] | several | - | GSTA2 | -
(No1) | 4.24088e-05 prot_P16050 [extracellular] + pmet_HMR_1388 [cytosol] => 15-HpETrE [cytosol] | several | - | ALOX15 | -
(No2) | 4.24088e-05 prot_O15296 [extracellular] + pmet_HMR_1388 [cytosol] => 15-HpETrE [cytosol] | several | - | ALOX15B | -
(No1) | 5.26593e-08 prot_P35354 [extracellular] + pmet_HMR_1390 [cytosol] => prostaglandin G1 [cytosol] | several | - | PTGS2 | -
(No2) | 5.26593e-08 prot_P23219 [extracellular] + pmet_HMR_1390 [cytosol] => prostaglandin G1 [cytosol] | several | - | PTGS1 | -
(No1) | 5.26593e-08 prot_P35354 [extracellular] + pmet_HMR_1391 [endoplasmic reticulum] => prostaglandin G1 [endoplasmic reticulum] | several | - | PTGS2 | -
(No2) | 5.26593e-08 prot_P23219 [extracellular] + pmet_HMR_1391 [endoplasmic reticulum] => prostaglandin G1 [endoplasmic reticulum] | several | - | PTGS1 | -
(No1) | 5.26593e-08 prot_P35354 [extracellular] + pmet_HMR_1393 [endoplasmic reticulum] => H2O [endoplasmic reticulum] + prostaglandin H1 [endoplasmic reticulum] | several | - | PTGS2 | -
(No2) | 5.26593e-08 prot_P23219 [extracellular] + pmet_HMR_1393 [endoplasmic reticulum] => H2O [endoplasmic reticulum] + prostaglandin H1 [endoplasmic reticulum] | several | - | PTGS1 | -
(No1) | 3.7037e-06 prot_Q15185 [extracellular] + pmet_HMR_1394 [cytosol] => prostaglandin H1 [cytosol] | several | - | PTGES3 | -
(No2) | 3.7037e-06 prot_Q9H7Z7 [extracellular] + pmet_HMR_1394 [cytosol] => prostaglandin H1 [cytosol] | several | - | PTGES2 | -
(No3) | 3.7037e-06 prot_O14684 [extracellular] + pmet_HMR_1394 [cytosol] => prostaglandin H1 [cytosol] | several | - | PTGES | -
(No1) | 0.000213675 prot_O95059 [extracellular] + pmet_HMR_1395 [cytosol] => prostaglandin E1 [cytosol] | several | - | RPP14 | -
(No2) | 0.000213675 prot_Q96GP6 [extracellular] + pmet_HMR_1395 [cytosol] => prostaglandin E1 [cytosol] | several | - | SCARF2 | -
(No1) | 2.02758e-07 prot_P10620 [extracellular] + pmet_HMR_1398 [cytosol] => S-(PGA1)-glutathione [cytosol] | several | - | MGST1 | -
(No2) | 2.02758e-07 prot_Q9H4Y5 [extracellular] + pmet_HMR_1398 [cytosol] => S-(PGA1)-glutathione [cytosol] | several | - | GSTO2 | -
(No3) | 2.02758e-07 prot_P09211 [extracellular] + pmet_HMR_1398 [cytosol] => S-(PGA1)-glutathione [cytosol] | several | - | GSTP1 | -
(No4) | 2.02758e-07 prot_Q99735 [extracellular] + pmet_HMR_1398 [cytosol] => S-(PGA1)-glutathione [cytosol] | several | - | MGST2 | -
(No5) | 2.02758e-07 prot_O43708 [extracellular] + pmet_HMR_1398 [cytosol] => S-(PGA1)-glutathione [cytosol] | several | - | GSTZ1 | -
(No6) | 2.02758e-07 prot_P0CG30 [extracellular] + pmet_HMR_1398 [cytosol] => S-(PGA1)-glutathione [cytosol] | several | - | GSTT2B | -
(No7) | 2.02758e-07 prot_P09488 [extracellular] + pmet_HMR_1398 [cytosol] => S-(PGA1)-glutathione [cytosol] | several | - | GSTM1 | -
(No8) | 2.02758e-07 prot_P46439 [extracellular] + pmet_HMR_1398 [cytosol] => S-(PGA1)-glutathione [cytosol] | several | - | GSTM5 | -
(No9) | 2.02758e-07 prot_P21266 [extracellular] + pmet_HMR_1398 [cytosol] => S-(PGA1)-glutathione [cytosol] | several | - | GSTM3 | -
(No10) | 2.02758e-07 prot_O14880 [extracellular] + pmet_HMR_1398 [cytosol] => S-(PGA1)-glutathione [cytosol] | several | - | MGST3 | -
(No11) | 3.7037e-06 prot_O14684 [extracellular] + pmet_HMR_1398 [cytosol] => S-(PGA1)-glutathione [cytosol] | several | - | PTGES | -
(No12) | 2.02758e-07 prot_P78417 [extracellular] + pmet_HMR_1398 [cytosol] => S-(PGA1)-glutathione [cytosol] | several | - | GSTO1 | -
(No13) | 2.02758e-07 prot_O60760 [extracellular] + pmet_HMR_1398 [cytosol] => S-(PGA1)-glutathione [cytosol] | several | - | HPGDS | -
(No14) | 2.02758e-07 prot_Q03013 [extracellular] + pmet_HMR_1398 [cytosol] => S-(PGA1)-glutathione [cytosol] | several | - | GSTM4 | -
(No15) | 2.02758e-07 prot_O15217 [extracellular] + pmet_HMR_1398 [cytosol] => S-(PGA1)-glutathione [cytosol] | several | - | GSTA4 | -
(No16) | 2.02758e-07 prot_Q16772 [extracellular] + pmet_HMR_1398 [cytosol] => S-(PGA1)-glutathione [cytosol] | several | - | GSTA3 | -
(No17) | 2.02758e-07 prot_Q7RTV2 [extracellular] + pmet_HMR_1398 [cytosol] => S-(PGA1)-glutathione [cytosol] | several | - | GSTA5 | -
(No18) | 2.02758e-07 prot_Q9Y2Q3 [extracellular] + pmet_HMR_1398 [cytosol] => S-(PGA1)-glutathione [cytosol] | several | - | GSTK1 | -

Subsystem: Transport